DvH_v4.1 (marichards/Dvh_Model): genome-scale metabolic model of an organism or community that the file does not name
File DvH_v4.1.mat in the GitHub repository marichards/Dvh_Model.

The model has 206 reactions, 181 metabolites and 278 genes. Metabolites by compartment: cytosol 155, extracellular space 26.

Subsystems (reactions, genes):
- Exchange: 184, 213
- Reactions with no subsystem: 19, 67
- Exchange and demand reactions: 3, 0